A KEGG organism pathway
Organism: Alteromonas mediterranea MED64 (Prokaryotes > Bacteria > other Gammaproteobacteria > Alteromonas)
Derived from the reference map by orthology, which does not show that the pathway is active here.

## Reactions
  di-trans,poly-cis-Undecaprenyl diphosphate => di-trans,poly-cis-Undecaprenyl phosphate. di-trans,poly-cis-Undecaprenyl diphosphate + H2O <=> di-trans,poly-cis-Undecaprenyl phosphate + Orthophosphate (R05627, EC 3.6.1.27). Catalysed by undecaprenyl-diphosphatase: I533_03380; undecaprenyl-diphosphatase: I533_00945.
  UDP-N-acetyl-D-glucosamine + di-trans,poly-cis-Undecaprenyl phosphate => N-Acetyl-alpha-D-glucosaminyl-diphospho-ditrans,octacis-undecaprenol. UDP-N-acetyl-D-glucosamine + di-trans,poly-cis-Undecaprenyl phosphate <=> N-Acetyl-alpha-D-glucosaminyl-diphospho-ditrans,octacis-undecaprenol + UMP (R12859, EC 2.7.8.33). Catalysed by UDP-GlcNAc:undecaprenyl-phosphate/decaprenyl-phosphate GlcNAc-1-phosphate transferase: I533_04445.
  N-Acetyl-alpha-D-glucosaminyl-diphospho-ditrans,octacis-undecaprenol + UDP-N-acetyl-D-mannosamine => N-Acetyl-beta-D-mannosaminyl-(1->4)-N-acetyl-alpha-D-glucosaminyl-diphospho-ditrans,octacis-undecaprenol. UDP-N-acetyl-D-mannosamine + N-Acetyl-alpha-D-glucosaminyl-diphospho-ditrans,octacis-undecaprenol <=> N-Acetyl-beta-D-mannosaminyl-(1->4)-N-acetyl-alpha-D-glucosaminyl-diphospho-ditrans,octacis-undecaprenol + UDP (R06129, EC 2.4.1.187). Catalysed by N-acetylglucosaminyldiphosphoundecaprenol N-acetyl-beta-D-mannosaminyltransferase: I533_07780, I533_07870.

The pathway described above: Teichoic acid biosynthesis - Alteromonas mediterranea MED64
KEGG pathway amag00552
Class: Metabolism > Glycan biosynthesis and metabolism

Teichoic acids (TAs) are a class of cell surface glycopolymers found in the cell wall of Gram-positive bacteria. They are anionic polymers consisting of glycerol phosphate (GroP) or ribitol phosphate (RboP) repeat units linked by phosphodiester bonds. There are two types of teichoic acids: wall teichoic acid (WTA), which is attached to peptidoglycan by a disaccharide linkage unit, and lipoteichoic acid (LTA), which is attached to the plasma membrane by the Glc-DAG anchor. The repat units of both WTA and LTA may further be modified by glycosyl residues and/or D-alanine esters, generating structural variations.
